NAD metabolism in Enterococcus faecalis TX0031
Subsystem of AGORA2 Enterococcus faecalis TX0031, a genome-scale metabolic model of Enterococcus faecalis TX0031, version 2.01. It holds 14 reactions and 17 genes.

- ATP + NAD+ -> ADP + H+ + NADP+ in the cytosol. NAD Kinase (EC 2.7.1.23), encoded by HMPREF9502_RS16645. Rhea 18632; KEGG R00104; MetaNetX MNXR101882.
- dTTP + NAD+ -> dTDP + H+ + NADP+ in the cytosol. NAD kinase (dTTP) (EC 2.7.1.23), encoded by HMPREF9502_RS16645. MetaNetX MNXR94325.
- ATP + H+ + NMN -> NAD+ + Diphosphate in the cytosol. nicotinamide-nucleotide adenylyltransferase (EC 2.7.7.1, 2.7.7.18), encoded by HMPREF9502_RS04930. Rhea 21363; KEGG R00137; MetaNetX MNXR95841.
- ADP + H+ + NMN -> ATP + N-Ribosylnicotinamide in the cytosol. NMN phosphatase (EC 3.1.3.2), encoded by HMPREF9502_RS09435. MetaNetX MNXR4644.
- phosphate + N-Ribosylnicotinamide <-> H+ + Nicotinamide + alpha-D-Ribose 1-phosphate in the cytosol. Purine-Nucleoside Phosphorylase (EC 2.4.2.-, 2.4.2.1), encoded by (HMPREF9502_RS08305 or HMPREF9502_RS08310) or HMPREF9502_RS08310 or (WP_002356181.1 or WP_002356180.1). KEGG R02294; MetaNetX MNXR103048.
- H2O + Nicotinamide -> Nicotinate + Ammonium in the cytosol. nicotinamidase (EC 3.5.1.19), encoded by HMPREF9502_RS12010. MetaNetX MNXR83458.
- H+ + Nicotinate + 5-Phospho-alpha-D-ribose 1-diphosphate -> Nicotinate D-ribonucleotide + Diphosphate in the cytosol. NAPRTase (EC 2.4.2.11), encoded by WP_002356538.1 or HMPREF9502_RS16450. MetaNetX MNXR101910.
- ATP + H+ + Nicotinate D-ribonucleotide -> Deamino-NAD+ + Diphosphate in the cytosol. Nicotinate-Nucleotide Adenylyltransferase (EC 2.7.7.1, 2.7.7.18), encoded by 749499.3.353.peg. Rhea 22863; KEGG R03005; MetaNetX MNXR101978.
- ATP + Deamino-NAD+ + Ammonium -> AMP + H+ + NAD+ + Diphosphate in the cytosol. NAD synthase (nh3) (EC 6.3.1.5, 6.3.5.1), encoded by 749499.3.2596.peg. Rhea 21191; KEGG R00189; MetaNetX MNXR101897.
- ATP + Deamino-NAD+ + L-glutamine + H2O -> AMP + L-glutamate + H+ + NAD+ + Diphosphate in the cytosol. NAD Synthase (Glutamine-Hydrolysing) (EC 6.3.5.1), encoded by WP_002357271.1. Rhea 24387; KEGG R00257; MetaNetX MNXR97678.
- 5,6-Dimethylbenzimidazole + Nicotinate D-ribonucleotide -> N1-(5-Phospho-alpha-D-ribosyl)-5,6-dimethylbenzimidazole + H+ + Nicotinate in the cytosol. Nicotinate-nucleotide dimethylbenzimidazole phosphoribosyltransferase (EC 2.4.2.21), no gene assigned. MetaNetX MNXR3837.
- H+ + Nicotinate + alpha-D-Ribose 1-phosphate <-> Nicotinate D-ribonucleoside + phosphate in the cytosol. nucleotide phosphatase (EC 2.4.2.1), encoded by (HMPREF9502_RS08310 or HMPREF9502_RS08305) or (WP_002356180.1 or WP_002356181.1). MetaNetX MNXR3856.
- H2O + Nicotinate D-ribonucleotide -> Nicotinate D-ribonucleoside + phosphate in the cytosol. Nicotinate D-Ribonucleotide Phosphohydrolase (EC 3.1.3.-, 3.1.3.5), encoded by HMPREF9502_RS08760 or WP_002392521.1. Rhea 30938; KEGG R03346; MetaNetX MNXR102027.
- Hydrogen peroxide + H+ + NADH -> 2 H2O + NAD+ in the cytosol. NADH peroxidase, encoded by (HMPREF9502_RS13140 or WP_002392328.1) or (WP_002392328.1 or HMPREF9502_RS13140).